Styrene degradation in Chamaesiphon minutus PCC 6605
Subsystem of Path2Models BMID000000142669, a genome-scale metabolic model of Chamaesiphon minutus PCC 6605. It holds 5 reactions and 5 genes.
The model assigns no subsystems; reactions are grouped by the KEGG pathway of their KEGG reaction, so a group may be only a fragment of its pathway. Arrows are two-way because the pipeline did not curate directions.

- H2O + phenylacetonitrile <=> 2-phenylacetamide in the intracellular. 2-phenylacetamide hydro-lyase (nitrile-forming) (EC 4.2.1.84), encoded by Cha6605_2558 or Cha6605_2559.
- H(+) + H2O + 2-phenylacetamide <=> H(+) + NH4(+) + phenylacetate in the intracellular. 2-phenylacetamide amidohydrolase (EC 3.5.1.4), encoded by Cha6605_0401 or Cha6605_5914.
- H2O + acrylamide <=> acrylate + NH4(+) in the intracellular. R05551 (EC 3.5.1.4, 3.5.1.49), encoded by Cha6605_0401 or Cha6605_5914.
- H(+) + 2 H2O + acrylonitrile <=> H(+) + acrylate + NH4(+) in the intracellular. Acrylonitrile aminohydrolase (EC 3.5.5.1, 3.5.5.5, 3.5.5.7), encoded by Cha6605_2399.
- H2O + acrylonitrile <=> acrylamide in the intracellular. acrylamide hydro-lyase (EC 4.2.1.66, 4.2.1.84), encoded by Cha6605_2558 or Cha6605_2559.

Genes: Cha6605_0401, Cha6605_5914, Cha6605_2558, Cha6605_2559, Cha6605_2399